# Cardiolipin Biosynthesis CL(8:0/20:0/a-21:0/a-21:0) (SMP0245902)

Organism: Homo sapiens
Category: Metabolic

## Description
Cardiolipin (CL) is an important component of the inner mitochondrial membrane where it constitutes about 20% of the total lipid composition. It is essential for the optimal function of numerous enzymes that are involved in mitochondrial energy metabolism (Wikipedia). Cardiolipin biosynthesis occurs mainly in the mitochondria, but there also exists an alternative synthesis route for CDP-diacylglycerol that takes place in the endoplasmic reticulum. This second route may supplement this pathway. All membrane-localized enzymes are coloured dark green in the image. First, dihydroxyacetone phosphate (or glycerone phosphate) from glycolysis is used by the cytosolic enzyme glycerol-3-phosphate dehydrogenase [NAD(+)] to synthesize sn-glycerol 3-phosphate. Second, the mitochondrial outer membrane enzyme glycerol-3-phosphate acyltransferase esterifies an acyl-group to the sn-1 position of sn-glycerol 3-phosphate to form 1-acyl-sn-glycerol 3-phosphate (lysophosphatidic acid or LPA). Third, the enzyme 1-acyl-sn-glycerol-3-phosphate acyltransferase converts LPA into phosphatidic acid (PA or 1,2-diacyl-sn-glycerol 3-phosphate) by esterifying an acyl-group to the sn-2 position of the glycerol backbone. PA is then transferred to the inner mitochondrial membrane to continue cardiolipin synthesis. Fourth, magnesium-dependent phosphatidate cytidylyltransferase catalyzes the conversion of PA into CDP-diacylglycerol. Fifth, CDP-diacylglycerol--glycerol-3-phosphate 3-phosphatidyltransferase synthesizes phosphatidylglycerophosphate (PGP). Sixth, phosphatidylglycerophosphatase and protein-tyrosine phosphatase dephosphorylates PGP to form phosphatidylglycerol (PG). Last, cardiolipin synthase catalyzes the synthesis of cardiolipin by transferring a phosphatidyl group from a second CDP-diacylglycerol to PG. It requires a divalent metal cation cofactor.

## Proteins
Glycerol-3-phosphate dehydrogenase [NAD(+)], cytoplasmic (GPD1, P21695); 1-Acyl-sn-glycerol-3-phosphate acyltransferase epsilon (AGPAT5, Q9NUQ2); Phosphatidate cytidylyltransferase 2 (CDS2, O95674); CDP-diacylglycerol--glycerol-3-phosphate 3-phosphatidyltransferase, mitochondrial (PGS1, Q32NB8); Phosphatidylglycerophosphatase and protein-tyrosine phosphatase 1 (PTPMT1, Q8WUK0); Cardiolipin synthase (CRLS1, Q9UJA2); Glycerol-3-phosphate acyltransferase

## Genes in the diagram
GPAM

## Metabolites
CDP-DG(a-21:0/a-21:0); Coenzyme A; Cytidine monophosphate; Cytidine triphosphate; Dihydroxyacetone phosphate; Eicosanoyl-CoA; Glycerol 3-phosphate; Hydrogen Ion; LysoPA(8:0/0:0); NAD; NADH; Octanoyl-CoA; PA(8:0/20:0); PG(16:0/16:0); Phosphate; Pyrophosphate; Water

## Reactions among these elements
1. Dihydroxyacetone phosphate + NADH => Glycerol 3-phosphate + NAD; catalysed by Glycerol-3-phosphate dehydrogenase [NAD(+)], cytoplasmic (GPD1)
2. Octanoyl-CoA + Glycerol 3-phosphate => Coenzyme A + LysoPA(8:0/0:0); catalysed by Glycerol-3-phosphate acyltransferase (GPAM)

## References
PMID 16678169, PMID 21173190, PMID 22409430, PMID 16460752, PMID 24549054, PMID 7772607, PMID 14702039, PMID 17974005